# Selenocompound metabolism - Brucella abortus bv. 6 870
KEGG pathway babr00450
Organism: Brucella abortus bv. 6 870 (Prokaryotes > Bacteria > Alphaproteobacteria > Brucella)
Derived from the reference map by orthology, which does not show that the pathway is active here.
Class: Metabolism > Metabolism of other amino acids

Reactions:
L-Selenocysteine => L-Alanine + Hydrogen selenide. L-Selenocysteine + Reduced acceptor <=> Hydrogen selenide + L-Alanine + Acceptor (R03599, EC 4.4.1.16). Catalysed by cysteine desulfurase / selenocysteine lyase: sufS (DO74_950).
Selenate => Adenylyl selenate. ATP + Selenate <=> Diphosphate + Adenylyl selenate (R04929, EC 2.7.7.4). Catalysed by bifunctional enzyme CysN/CysC: cysC (DO74_1674); sulfate adenylyltransferase subunit 2: cysD (DO74_1675).
L-Selenocystathionine => Selenohomocysteine. L-Selenocystathionine + H2O <=> Selenohomocysteine + Ammonia + Pyruvate (R04941, EC 4.4.1.13). Catalysed by cysteine-S-conjugate beta-lyase: metC (DO74_1130).
Selenohomocysteine => L-Selenomethionine. Selenohomocysteine + 5-Methyltetrahydropteroyltri-L-glutamate <=> L-Selenomethionine + Tetrahydropteroyltri-L-glutamate (R09365, EC 2.1.1.13). Catalysed by 5-methyltetrahydrofolate--homocysteine methyltransferase: metH (DO74_1679).
L-Selenomethionine => Methaneselenol. L-Selenomethionine + H2O <=> Methaneselenol + Ammonia + 2-Oxobutanoate (R04770, EC 4.4.1.11). Catalysed by methionine-gamma-lyase: DO74_2073.
L-Selenomethionine => Selenomethionyl-tRNA(Met). ATP + L-Selenomethionine + tRNA(Met) <=> AMP + Diphosphate + Selenomethionyl-tRNA(Met) (R04773, EC 6.1.1.10). Catalysed by methionyl-tRNA synthetase: metG (DO74_888).
Selenite => Hydrogen selenide. Hydrogen selenide + 3 NADP+ + 3 H2O <=> Selenite + 3 NADPH + 5 H+ (R03596, EC 1.8.1.9). Catalysed by thioredoxin reductase (NADPH): trxB (DO74_412).
Methylselenic acid => Methaneselenol. 2 NADPH + 2 H+ + Methylselenic acid <=> 2 NADP+ + 2 H2O + Methaneselenol (R09372, EC 1.8.1.9). Catalysed by thioredoxin reductase (NADPH): trxB.
